Pathway: Carbon metabolism - Methanolobus zinderi
KEGG pathway mzi01200
Organism: Methanolobus zinderi (Prokaryotes > Archaea > Methanobacteriota > Methanolobus)
Projected from a reference pathway through KEGG orthologs, so not all of it need apply to this organism.
Only part of this genome's gene assignments is listed here.
Class: Pathway map

Carbon metabolism is the most basic aspect of life. This map presents an overall view of central carbon metabolism, where the number of carbons is shown for each compound denoted by a circle, excluding a cofactor (CoA, CoM, THF, or THMPT) that is replaced by an asterisk. The map contains carbon utilization pathways of glycolysis (map00010), pentose phosphate pathway (map00030), and citrate cycle (map00020), and six known carbon fixation pathways (map00710 and map00720) as well as some pathways of methane metabolism (map00680). The six carbon fixation pathways are: (1) reductive pentose phosphate cycle (Calvin cycle) in plants and cyanobacteria that perform oxygenic photosynthesis, (2) reductive citrate cycle in photosynthetic green sulfur bacteria and some chemolithoautotrophs, (3) 3-hydroxypropionate bi-cycle in photosynthetic green nonsulfur bacteria, two variants of 4-hydroxybutyrate pathways in Crenarchaeota called (4) hydroxypropionate-hydroxybutyrate cycle and (5) dicarboxylate-hydroxybutyrate cycle, and (6) reductive acetyl-CoA pathway in methanogenic bacteria.

[Glycolysis (Embden-Meyerhof pathway), glucose => pyruvate (module M00001, complete in this genome)]
Step 1: alpha-D-Glucose => alpha-D-Glucose 6-phosphate. alpha-D-Glucose + ADP <=> alpha-D-Glucose 6-phosphate + AMP (R09085, EC 2.7.1.147). Catalysed by ADP-dependent phosphofructokinase/glucokinase: HWN40_02795, HWN40_02800.
Step 2: alpha-D-Glucose 6-phosphate <=> D-Fructose 6-phosphate (R13199, EC 5.3.1.9). Catalysed by glucose-6-phosphate isomerase, archaeal: HWN40_11435.
Step 3: D-Fructose 6-phosphate => D-Fructose 1,6-bisphosphate. ATP + D-Fructose 6-phosphate <=> ADP + D-Fructose 1,6-bisphosphate (R00756, EC 2.7.1.11). Catalysed by 6-phosphofructokinase 2: HWN40_08135. Alternatively: ADP + D-Fructose 6-phosphate <=> AMP + D-Fructose 1,6-bisphosphate (R05805, EC 2.7.1.146). Catalysed by ADP-dependent phosphofructokinase/glucokinase: HWN40_02795, HWN40_02800.
Step 4: D-Fructose 1,6-bisphosphate <=> Glycerone phosphate + D-Glyceraldehyde 3-phosphate (R01068, EC 4.1.2.13). Catalysed by fructose-bisphosphate aldolase / 6-deoxy-5-ketofructose 1-phosphate synthase: HWN40_02565; fructose-bisphosphate aldolase / 2-amino-3,7-dideoxy-D-threo-hept-6-ulosonate synthase: HWN40_01580, HWN40_01705.
Step 5: Glycerone phosphate <=> D-Glyceraldehyde 3-phosphate. D-Glyceraldehyde 3-phosphate <=> Glycerone phosphate (R01015, EC 5.3.1.1). Catalysed by triosephosphate isomerase (TIM): tpiA (HWN40_01680).
Step 6: D-Glyceraldehyde 3-phosphate <=> 3-Phospho-D-glyceroyl phosphate. D-Glyceraldehyde 3-phosphate + Orthophosphate + NAD+ <=> 3-Phospho-D-glyceroyl phosphate + NADH + H+ (R01061, EC 1.2.1.59). Catalysed by glyceraldehyde-3-phosphate dehydrogenase (NAD(P)+) (phosphorylating): HWN40_08190. Alternatively: D-Glyceraldehyde 3-phosphate + Orthophosphate + NADP+ <=> 3-Phospho-D-glyceroyl phosphate + NADPH + H+ (R01063, EC 1.2.1.59). Catalysed by glyceraldehyde-3-phosphate dehydrogenase (NAD(P)+) (phosphorylating): HWN40_08190.
Step 7: 3-Phospho-D-glyceroyl phosphate <=> 3-Phospho-D-glycerate. ATP + 3-Phospho-D-glycerate <=> ADP + 3-Phospho-D-glyceroyl phosphate (R01512, EC 2.7.2.3). Catalysed by phosphoglycerate kinase: HWN40_02695.
Step 8: 3-Phospho-D-glycerate <=> 2-Phospho-D-glycerate. 2-Phospho-D-glycerate <=> 3-Phospho-D-glycerate (R01518, EC 5.4.2.12). Catalysed by 2,3-bisphosphoglycerate-independent phosphoglycerate mutase: HWN40_00325; 2,3-bisphosphoglycerate-independent phosphoglycerate mutase: HWN40_11345.
Step 9: 2-Phospho-D-glycerate <=> Phosphoenolpyruvate. 2-Phospho-D-glycerate <=> Phosphoenolpyruvate + H2O (R00658, EC 4.2.1.11). Catalysed by enolase 1/2/3: eno (HWN40_02270).
Step 10: Phosphoenolpyruvate => Pyruvate. ATP + Pyruvate <=> ADP + Phosphoenolpyruvate (R00200, EC 2.7.1.40). Catalysed by pyruvate kinase: pyk (HWN40_03255).

[Methanogenesis, CO2 => methane (module M00567, complete in this genome)]
Step 1: CO2 <=> Formylmethanofuran. Formylmethanofuran + 2 Oxidized ferredoxin + H2O <=> Methanofuran + 2 Reduced ferredoxin + CO2 + 2 H+ (R03015, EC 1.2.7.12). Catalysed by formylmethanofuran dehydrogenase subunit A: HWN40_08860; formylmethanofuran dehydrogenase subunit B: HWN40_07700, HWN40_08875; formylmethanofuran dehydrogenase subunit C: HWN40_08865; formylmethanofuran dehydrogenase subunit D: HWN40_07705, HWN40_08870; 4Fe-4S ferredoxin: HWN40_07670, HWN40_08855; 4Fe-4S ferredoxin: HWN40_07695; formylmethanofuran dehydrogenase subunit E: HWN40_10400.
Step 2: Formylmethanofuran => 5-Formyl-5,6,7,8-tetrahydromethanopterin. Formylmethanofuran + 5,6,7,8-Tetrahydromethanopterin <=> Methanofuran + 5-Formyl-5,6,7,8-tetrahydromethanopterin (R03390, EC 2.3.1.101). Catalysed by formylmethanofuran--tetrahydromethanopterin N-formyltransferase: fhcD (HWN40_01035).
Step 3: 5-Formyl-5,6,7,8-tetrahydromethanopterin <=> 5,10-Methenyltetrahydromethanopterin. 5,10-Methenyltetrahydromethanopterin + H2O <=> 5-Formyl-5,6,7,8-tetrahydromethanopterin + H+ (R03464, EC 3.5.4.27). Catalysed by methenyltetrahydromethanopterin cyclohydrolase: mch (HWN40_06075).
Step 4: 5,10-Methenyltetrahydromethanopterin => 5,10-Methylenetetrahydromethanopterin. 5,10-Methylenetetrahydromethanopterin + Coenzyme F420 + H+ <=> 5,10-Methenyltetrahydromethanopterin + Reduced coenzyme F420 (R04456, EC 1.5.98.1). Catalysed by methylenetetrahydromethanopterin dehydrogenase: HWN40_01520.
Step 5: 5,10-Methylenetetrahydromethanopterin => 5-Methyl-5,6,7,8-tetrahydromethanopterin. 5,10-Methylenetetrahydromethanopterin + Reduced coenzyme F420 <=> 5-Methyl-5,6,7,8-tetrahydromethanopterin + Coenzyme F420 (R04464, EC 1.5.98.2). Catalysed by 5,10-methylenetetrahydromethanopterin reductase: mer (HWN40_11975).
Step 6: 5-Methyl-5,6,7,8-tetrahydromethanopterin + Coenzyme M => 2-(Methylthio)ethanesulfonate. 5-Methyl-5,6,7,8-tetrahydromethanopterin + Coenzyme M + 2 Sodium cation(side 1) <=> 5,6,7,8-Tetrahydromethanopterin + 2-(Methylthio)ethanesulfonate + 2 Sodium cation(side 2) (R04347, EC 7.2.1.4). Catalysed by tetrahydromethanopterin S-methyltransferase subunit A: HWN40_11280; tetrahydromethanopterin S-methyltransferase subunit B: HWN40_11275; tetrahydromethanopterin S-methyltransferase subunit C: HWN40_11270; tetrahydromethanopterin S-methyltransferase subunit D: mtrD (HWN40_11265); tetrahydromethanopterin S-methyltransferase subunit E: HWN40_11260; tetrahydromethanopterin S-methyltransferase subunit F: HWN40_11285; tetrahydromethanopterin S-methyltransferase subunit G: mtrG (HWN40_11290); tetrahydromethanopterin S-methyltransferase subunit H: mtrH (HWN40_11295).
Step 7: 2-(Methylthio)ethanesulfonate + Coenzyme B => Methane + Coenzyme M 7-mercaptoheptanoylthreonine-phosphate heterodisulfide. Coenzyme B + 2-(Methylthio)ethanesulfonate <=> Coenzyme M 7-mercaptoheptanoylthreonine-phosphate heterodisulfide + Methane (R04541, EC 2.8.4.1). Catalysed by methyl-coenzyme M reductase alpha subunit: mcrA (HWN40_04520); methyl-coenzyme M reductase beta subunit: mcrB (HWN40_04500); methyl-coenzyme M reductase gamma subunit: mcrG (HWN40_04515).
Step 8: Coenzyme M 7-mercaptoheptanoylthreonine-phosphate heterodisulfide => Coenzyme B + Coenzyme M. Coenzyme B + Coenzyme M + 2 Oxidized ferredoxin <=> Coenzyme M 7-mercaptoheptanoylthreonine-phosphate heterodisulfide + 2 Reduced ferredoxin + 2 H+ (R11931, EC 1.8.7.3). Catalysed by heterodisulfide reductase subunit A2: HWN40_07675; heterodisulfide reductase subunit B2: hdrB (HWN40_01880); heterodisulfide reductase subunit C2: hdrC (HWN40_01885). Alternatively: Coenzyme M 7-mercaptoheptanoylthreonine-phosphate heterodisulfide + Dihydromethanophenazine <=> Coenzyme B + Coenzyme M + Methanophenazine (R04540, EC 1.8.98.1). Catalysed by heterodisulfide reductase subunit D: HWN40_03860, HWN40_05290; heterodisulfide reductase subunit E: HWN40_03865. Alternatively: Coenzyme B + Coenzyme M + 2 Coenzyme F420 + 2 Reduced ferredoxin + 2 H+ <=> Coenzyme M 7-mercaptoheptanoylthreonine-phosphate heterodisulfide + 2 Reduced coenzyme F420 + 2 Oxidized ferredoxin (R11928, EC 1.8.98.4). Catalysed by heterodisulfide reductase subunit A2: HWN40_07675; heterodisulfide reductase subunit B2: hdrB; heterodisulfide reductase subunit C2: hdrC. Alternatively: Coenzyme B + Coenzyme M + 2 Reduced ferredoxin + 2 H+ <=> Coenzyme M 7-mercaptoheptanoylthreonine-phosphate heterodisulfide + 2 Oxidized ferredoxin + 2 Hydrogen (R11943, EC 1.8.98.5). Catalysed by heterodisulfide reductase subunit A2: HWN40_07675; heterodisulfide reductase subunit B2: hdrB; heterodisulfide reductase subunit C2: hdrC. Alternatively: Coenzyme B + Coenzyme M + 2 Reduced ferredoxin + 2 CO2 + 2 H+ <=> Coenzyme M 7-mercaptoheptanoylthreonine-phosphate heterodisulfide + 2 Oxidized ferredoxin + 2 Formate (R11944, EC 1.8.98.6). Catalysed by heterodisulfide reductase subunit A2: HWN40_07675; heterodisulfide reductase subunit B2: hdrB; heterodisulfide reductase subunit C2: hdrC.

[Methanogenesis, acetate => methane (module M00357, complete in this genome)]
Step 1: Acetate <=> Acetyl phosphate. Reaction R00315.
Step 2: Acetyl phosphate <=> Acetyl-CoA. Reaction R00230.
* Alternative to steps 1-2: Acetate => Acetyl-CoA. ATP + Acetate + CoA <=> AMP + Diphosphate + Acetyl-CoA (R00235, EC 6.2.1.1). Catalysed by acetyl-CoA synthetase: acs (HWN40_02685), HWN40_07275, acs (HWN40_12850).
Step 3: Acetyl-CoA => 5-Methyl-5,6,7,8-tetrahydromethanopterin. Acetyl-CoA + 5,6,7,8-Tetrahydromethanopterin <=> CoA + 5-Methyl-5,6,7,8-tetrahydromethanopterin + CO (R09096). Catalysed by acetyl-CoA decarbonylase/synthase, CODH/ACS complex subunit beta: cdhC (HWN40_08235); acetyl-CoA decarbonylase/synthase, CODH/ACS complex subunit delta: cdhD (HWN40_08245); acetyl-CoA decarbonylase/synthase, CODH/ACS complex subunit gamma: HWN40_08250.
Step 4: 5-Methyl-5,6,7,8-tetrahydromethanopterin + Coenzyme M => 2-(Methylthio)ethanesulfonate. Reaction R04347 (HWN40_11280, HWN40_11275, HWN40_11270, mtrD, HWN40_11260, HWN40_11285, mtrG, mtrH), as in step 6 of module M00567.
Step 5: 2-(Methylthio)ethanesulfonate + Coenzyme B => Methane + Coenzyme M 7-mercaptoheptanoylthreonine-phosphate heterodisulfide. Reaction R04541 (mcrA, mcrB, mcrG), as in step 7 of module M00567.
Step 6: Coenzyme M 7-mercaptoheptanoylthreonine-phosphate heterodisulfide => Coenzyme B + Coenzyme M. Reaction R11931 (HWN40_07675, hdrB, hdrC), as in step 8 of module M00567. Alternatively: Reaction R04540 (HWN40_03860, HWN40_05290, HWN40_03865), as in step 8 of module M00567. Alternatively: Reaction R11928 (HWN40_07675, hdrB, hdrC), as in step 8 of module M00567. Alternatively: Reaction R11943 (HWN40_07675, hdrB, hdrC), as in step 8 of module M00567. Alternatively: Reaction R11944 (HWN40_07675, hdrB, hdrC), as in step 8 of module M00567.

[Methanogenesis, methylamine/dimethylamine/trimethylamine => methane (module M00563, complete in this genome)]
Step 1: Methylamine => 2-(Methylthio)ethanesulfonate. Methylamine + Coenzyme M <=> Ammonia + 2-(Methylthio)ethanesulfonate (R09998, EC 2.1.1.247, 2.1.1.248). Catalysed by [methyl-Co(III) methylamine-specific corrinoid protein]:coenzyme M methyltransferase: HWN40_00845, HWN40_00915, HWN40_05355; methylamine---corrinoid protein Co-methyltransferase: HWN40_00850; monomethylamine corrinoid protein: HWN40_00860, HWN40_00925.
Step 2: New starting compound: Dimethylamine => 2-(Methylthio)ethanesulfonate. Dimethylamine + Coenzyme M <=> 2-(Methylthio)ethanesulfonate + Methylamine (R09999, EC 2.1.1.247). Catalysed by [methyl-Co(III) methylamine-specific corrinoid protein]:coenzyme M methyltransferase: HWN40_00845, HWN40_00915, HWN40_05355; dimethylamine corrinoid protein: HWN40_00870, HWN40_00955, HWN40_00960.
Step 3: New starting compound: Trimethylamine => 2-(Methylthio)ethanesulfonate. Trimethylamine + Coenzyme M <=> 2-(Methylthio)ethanesulfonate + Dimethylamine (R09124, EC 2.1.1.247). Catalysed by [methyl-Co(III) methylamine-specific corrinoid protein]:coenzyme M methyltransferase: HWN40_00845, HWN40_00915, HWN40_05355; trimethylamine corrinoid protein: HWN40_00890, HWN40_09370.
Step 4: 2-(Methylthio)ethanesulfonate + Coenzyme B => Methane + Coenzyme M 7-mercaptoheptanoylthreonine-phosphate heterodisulfide. Reaction R04541 (mcrA, mcrB, mcrG), as in step 7 of module M00567.
Step 5: Coenzyme M 7-mercaptoheptanoylthreonine-phosphate heterodisulfide => Coenzyme B. Reaction R11931 (HWN40_07675, hdrB, hdrC), as in step 8 of module M00567. Alternatively: Reaction R04540 (HWN40_03860, HWN40_05290, HWN40_03865), as in step 8 of module M00567. Alternatively: Reaction R11928 (HWN40_07675, hdrB, hdrC), as in step 8 of module M00567. Alternatively: Reaction R11943 (HWN40_07675, hdrB, hdrC), as in step 8 of module M00567. Alternatively: Reaction R11944 (HWN40_07675, hdrB, hdrC), as in step 8 of module M00567.

[Citrate cycle, first carbon oxidation, oxaloacetate => 2-oxoglutarate (module M00010, complete in this genome)]
Step 1: Oxaloacetate + Acetyl-CoA <=> Citrate. Citrate + CoA <=> Acetyl-CoA + H2O + Oxaloacetate (R00351, EC 2.3.3.1, 2.3.3.3). Catalysed by citrate synthase: HWN40_05760; citrate (Re)-synthase: HWN40_03320.
Step 2: Citrate => Isocitrate. Citrate <=> cis-Aconitate + H2O (R01325, EC 4.2.1.3). Catalysed by aconitate hydratase: acnA (HWN40_05755). Then: Isocitrate <=> cis-Aconitate + H2O (R01900, EC 4.2.1.3). Catalysed by aconitate hydratase: acnA. Alternatively: Citrate <=> Isocitrate (R01324, EC 4.2.1.3). Catalysed by aconitate hydratase: acnA.
Step 3: Isocitrate => 2-Oxoglutarate. Isocitrate + NADP+ <=> Oxalosuccinate + NADPH + H+ (R01899, EC 1.1.1.42). Catalysed by isocitrate dehydrogenase: HWN40_03310. Then: Oxalosuccinate <=> 2-Oxoglutarate + CO2 (R00268, EC 1.1.1.42). Catalysed by isocitrate dehydrogenase: HWN40_03310. Alternatively: Isocitrate + NADP+ <=> 2-Oxoglutarate + CO2 + NADPH + H+ (R00267, EC 1.1.1.42). Catalysed by isocitrate dehydrogenase: HWN40_03310.

[Acetyl-CoA pathway, CO2 => acetyl-CoA (module M00422, complete in this genome)]
Step 1: CO2 <=> CO. CO + H2O + 2 Oxidized ferredoxin <=> CO2 + 2 Reduced ferredoxin + 2 H+ (R07157, EC 1.2.7.4). Catalysed by anaerobic carbon-monoxide dehydrogenase, CODH/ACS complex subunit alpha: cdhA (HWN40_08225); anaerobic carbon-monoxide dehydrogenase, CODH/ACS complex subunit epsilon: cdhB (HWN40_08230); anaerobic carbon-monoxide dehydrogenase catalytic subunit: cooS (HWN40_01045).
Step 2: CO => Acetyl-CoA. Reaction R09096 (cdhC, cdhD, HWN40_08250), as in step 3 of module M00357. Alternatively: Acetyl-CoA + Tetrahydrosarcinapterin <=> CoA + 5-Methyl-H4SPT + CO (R10219). Catalysed by acetyl-CoA decarbonylase/synthase, CODH/ACS complex subunit beta: cdhC; acetyl-CoA decarbonylase/synthase, CODH/ACS complex subunit delta: cdhD; acetyl-CoA decarbonylase/synthase, CODH/ACS complex subunit gamma: HWN40_08250.

[Pentose phosphate pathway, archaea, fructose-6P => ribose-5P (module M00580, complete in this genome)]
Step 1: D-Fructose 6-phosphate <=> D-arabino-Hex-3-ulose 6-phosphate. D-arabino-Hex-3-ulose 6-phosphate <=> D-Fructose 6-phosphate (R05339, EC 5.3.1.27). Catalysed by 6-phospho-3-hexuloisomerase: hxlB (HWN40_00620); 3-hexulose-6-phosphate synthase / 6-phospho-3-hexuloisomerase: HWN40_01805.
Step 2: D-arabino-Hex-3-ulose 6-phosphate <=> D-Ribulose 5-phosphate. D-Ribulose 5-phosphate + Formaldehyde <=> D-arabino-Hex-3-ulose 6-phosphate (R05338, EC 4.1.2.43). Catalysed by bifunctional enzyme Fae/Hps: HWN40_01665; 3-hexulose-6-phosphate synthase / 6-phospho-3-hexuloisomerase: HWN40_01805.
Step 3: D-Ribulose 5-phosphate <=> D-Ribose 5-phosphate. D-Ribose 5-phosphate <=> D-Ribulose 5-phosphate (R01056, EC 5.3.1.6). Catalysed by ribose 5-phosphate isomerase A: rpiA (HWN40_07450).

[Cysteine biosynthesis, serine => cysteine (module M00021, complete in this genome)]
Step 1: L-Serine => O-Acetyl-L-serine. L-Serine + Acetyl-CoA <=> O-Acetyl-L-serine + CoA (R00586, EC 2.3.1.30). Catalysed by serine O-acetyltransferase: HWN40_01070.
Step 2: O-Acetyl-L-serine + Hydrogen sulfide => L-Cysteine. O-Acetyl-L-serine + Hydrogen sulfide <=> L-Cysteine + Acetate (R00897, EC 2.5.1.47). Catalysed by cysteine synthase: cysK (HWN40_01065).

[CAM (Crassulacean acid metabolism), dark (module M00168, complete in this genome)]
Step 1: Phosphoenolpyruvate + CO2 => Oxaloacetate. Orthophosphate + Oxaloacetate <=> H2O + Phosphoenolpyruvate + CO2 (R00345, EC 4.1.1.31). Catalysed by phosphoenolpyruvate carboxylase: HWN40_06875.
Step 2: Oxaloacetate <=> (S)-Malate. (S)-Malate + NAD+ <=> Oxaloacetate + NADH + H+ (R00342, EC 1.1.1.37). Catalysed by malate dehydrogenase: mdh (HWN40_11450).

[Reductive citrate cycle (Arnon-Buchanan cycle) (module M00173, partly present)]
Step 1: Acetyl-CoA <=> Pyruvate. 2 Reduced ferredoxin + Acetyl-CoA + CO2 + 2 H+ <=> 2 Oxidized ferredoxin + Pyruvate + CoA (R01196, EC 1.2.7.1, 1.2.7.11). Catalysed by pyruvate ferredoxin oxidoreductase alpha subunit: porA (HWN40_01165); pyruvate ferredoxin oxidoreductase beta subunit: HWN40_01160; pyruvate ferredoxin oxidoreductase delta subunit: HWN40_01170; pyruvate ferredoxin oxidoreductase gamma subunit: HWN40_01175; 2-oxoglutarate/2-oxoacid ferredoxin oxidoreductase subunit alpha: HWN40_08815; 2-oxoglutarate/2-oxoacid ferredoxin oxidoreductase subunit beta: HWN40_08810.
Step 2: Pyruvate => Phosphoenolpyruvate. ATP + Pyruvate + H2O <=> AMP + Phosphoenolpyruvate + Orthophosphate (R00199, EC 2.7.9.2). Catalysed by pyruvate, water dikinase: ppsA (HWN40_00145), HWN40_06300. Alternatively: ATP + Pyruvate + Orthophosphate <=> AMP + Phosphoenolpyruvate + Diphosphate (R00206, EC 2.7.9.1). Catalysed by pyruvate, orthophosphate dikinase: HWN40_04210.
Step 3: Phosphoenolpyruvate => Oxaloacetate. Reaction R00345 (HWN40_06875), as in step 1 of module M00168.
* Alternative to steps 2-3: Pyruvate => Oxaloacetate. ATP + Pyruvate + HCO3- <=> ADP + Orthophosphate + Oxaloacetate (R00344, EC 6.4.1.1). Catalysed by pyruvate carboxylase subunit A: HWN40_03905; pyruvate carboxylase subunit B: oadA (HWN40_03910).
Step 4: Oxaloacetate <=> (S)-Malate. Reaction R00342 (mdh), as in step 2 of module M00168.
Step 5: (S)-Malate <=> Fumarate. (S)-Malate <=> Fumarate + H2O (R01082, EC 4.2.1.2). Catalysed by fumarate hydratase subunit alpha: HWN40_04465; fumarate hydratase subunit beta: HWN40_04460.
Step 6: Fumarate <=> Succinate. Quinone + Succinate <=> Hydroquinone + Fumarate (R02164, EC 1.3.5.1). Catalysed by succinate dehydrogenase flavoprotein subunit: HWN40_07480; succinate dehydrogenase iron-sulfur subunit: HWN40_07485.
Step 7: Succinate <=> Succinyl-CoA. Reaction R00405.
Step 8: Succinyl-CoA <=> 2-Oxoglutarate. 2 Reduced ferredoxin + Succinyl-CoA + CO2 + 2 H+ <=> 2 Oxidized ferredoxin + 2-Oxoglutarate + CoA (R01197, EC 1.2.7.11, 1.2.7.3). Catalysed by 2-oxoglutarate/2-oxoacid ferredoxin oxidoreductase subunit alpha: HWN40_08815; 2-oxoglutarate/2-oxoacid ferredoxin oxidoreductase subunit beta: HWN40_08810.
Step 9: 2-Oxoglutarate <=> Isocitrate. Reaction R00267 (HWN40_03310), as in step 3 of module M00010.
Step 10: Isocitrate => cis-Aconitate. Reaction R01900 (acnA), as in step 2 of module M00010.
Step 11: cis-Aconitate => Citrate. Reaction R01325 (acnA), as in step 2 of module M00010.
Step 12: Citrate => (3S)-Citryl-CoA. Reaction R01322.
Step 13: (3S)-Citryl-CoA => Oxaloacetate + Acetyl-CoA. Reaction R00354.

[Reductive pentose phosphate cycle (Calvin cycle) (module M00165, partly present)]
Step 1: CO2 + D-Ribulose 1,5-bisphosphate => 3-Phospho-D-glycerate. D-Ribulose 1,5-bisphosphate + CO2 + H2O <=> 2 3-Phospho-D-glycerate (R00024, EC 4.1.1.39). Catalysed by ribulose-bisphosphate carboxylase large chain: HWN40_06055.
Step 2: 3-Phospho-D-glycerate <=> 3-Phospho-D-glyceroyl phosphate. Reaction R01512 (HWN40_02695), as in step 7 of module M00001.
Step 3: 3-Phospho-D-glyceroyl phosphate <=> D-Glyceraldehyde 3-phosphate. Reaction R01061 (HWN40_08190), as in step 6 of module M00001. Alternatively: Reaction R01063 (HWN40_08190), as in step 6 of module M00001.
Step 4: D-Glyceraldehyde 3-phosphate <=> Glycerone phosphate. Reaction R01015 (tpiA), as in step 5 of module M00001.
Step 5: D-Glyceraldehyde 3-phosphate + Glycerone phosphate <=> D-Fructose 1,6-bisphosphate. Reaction R01068 (HWN40_02565, HWN40_01580, HWN40_01705), as in step 4 of module M00001.
Step 6: D-Fructose 1,6-bisphosphate => D-Fructose 6-phosphate. D-Fructose 1,6-bisphosphate + H2O <=> D-Fructose 6-phosphate + Orthophosphate (R00762, EC 3.1.3.11). Catalysed by fructose-1,6-bisphosphatase II: glpX (HWN40_02640).
Step 7: D-Fructose 6-phosphate + D-Glyceraldehyde 3-phosphate <=> D-Erythrose 4-phosphate + D-Xylulose 5-phosphate. Reaction R01067.
Step 8: D-Erythrose 4-phosphate + Glycerone phosphate => Sedoheptulose 1,7-bisphosphate. Reaction R01829.
Step 9: From the product of step 7: D-Erythrose 4-phosphate + D-Fructose 6-phosphate <=> Sedoheptulose 7-phosphate + D-Glyceraldehyde 3-phosphate. Reaction R08575.
Step 10: From the product of step 8: Sedoheptulose 1,7-bisphosphate => Sedoheptulose 7-phosphate. Reaction R01845.
Step 11: Sedoheptulose 7-phosphate + D-Glyceraldehyde 3-phosphate <=> D-Ribose 5-phosphate + D-Xylulose 5-phosphate. Reaction R01641.
Step 12: D-Ribose 5-phosphate <=> D-Ribulose 5-phosphate. Reaction R01056 (rpiA), as in step 3 of module M00580.
Step 13: From the product of step 11: D-Xylulose 5-phosphate <=> D-Ribulose 5-phosphate. Reaction R01529.
Step 14: D-Ribulose 5-phosphate => D-Ribulose 1,5-bisphosphate. Reaction R01523.

[Formaldehyde assimilation, serine pathway (module M00346, partly present)]
Step 1: Glycine => L-Serine. 5,10-Methylenetetrahydrofolate + Glycine + H2O <=> Tetrahydrofolate + L-Serine (R00945, EC 2.1.2.1). Catalysed by glycine hydroxymethyltransferase: HWN40_12995.
Step 2: L-Serine => Hydroxypyruvate. Reaction R00588.
Step 3: Hydroxypyruvate => D-Glycerate. Reaction R01388.
Step 4: D-Glycerate => 2-Phospho-D-glycerate. D-Glycerate + ATP <=> 2-Phospho-D-glycerate + ADP (R08572, EC 2.7.1.165). Catalysed by glycerate 2-kinase: HWN40_03295.
Step 5: 2-Phospho-D-glycerate <=> Phosphoenolpyruvate. Reaction R00658 (eno), as in step 9 of module M00001.
Step 6: Phosphoenolpyruvate => Oxaloacetate. Reaction R00345 (HWN40_06875), as in step 1 of module M00168.
Step 7: Oxaloacetate <=> (S)-Malate. Reaction R00342 (mdh), as in step 2 of module M00168.
Step 8: (S)-Malate => L-Malyl-CoA. Reaction R01256.
Step 9: L-Malyl-CoA <=> Glyoxylate. Reaction R00473.
Step 10: Glyoxylate => Glycine. Reaction R00588.

[Serine biosynthesis, glycerate-3P => serine (module M00020, partly present)]
Step 1: 3-Phospho-D-glycerate => 3-Phosphonooxypyruvate. 3-Phospho-D-glycerate + NAD+ <=> 3-Phosphonooxypyruvate + NADH + H+ (R01513, EC 1.1.1.95). Catalysed by D-3-phosphoglycerate dehydrogenase / 2-oxoglutarate reductase: HWN40_04290.
Step 2: 3-Phosphonooxypyruvate => O-Phospho-L-serine. Reaction R04173.
Step 3: O-Phospho-L-serine => L-Serine. O-Phospho-L-serine + H2O <=> L-Serine + Orthophosphate (R00582, EC 3.1.3.3). Catalysed by phosphoserine phosphatase: serB (HWN40_01485).

[Further reactions]
* Acetoacetyl-CoA <=> Acetyl-CoA. 2 Acetyl-CoA <=> CoA + Acetoacetyl-CoA (R00238, EC 2.3.1.9). Catalysed by acetyl-CoA C-acetyltransferase: HWN40_00690.
* D-Ribulose 1,5-bisphosphate => 2-Phosphoglycolate + 3-Phospho-D-glycerate. D-Ribulose 1,5-bisphosphate + Oxygen <=> 3-Phospho-D-glycerate + 2-Phosphoglycolate (R03140, EC 4.1.1.39). Catalysed by ribulose-bisphosphate carboxylase large chain: HWN40_06055.
* 10-Formyltetrahydrofolate => 5,10-Methenyltetrahydrofolate. 5,10-Methenyltetrahydrofolate + H2O <=> 10-Formyltetrahydrofolate + H+ (R01655, EC 3.5.4.9). Catalysed by methylenetetrahydrofolate dehydrogenase (NADP+) / methenyltetrahydrofolate cyclohydrolase: HWN40_13000.
* 5,10-Methenyltetrahydrofolate => 5,10-Methylenetetrahydrofolate. 5,10-Methylenetetrahydrofolate + NADP+ <=> 5,10-Methenyltetrahydrofolate + NADPH (R01220, EC 1.5.1.5). Catalysed by methylenetetrahydrofolate dehydrogenase (NADP+) / methenyltetrahydrofolate cyclohydrolase: HWN40_13000.
* 5,10-Methylenetetrahydrofolate => 5-Methyltetrahydrofolate. 5-Methyltetrahydrofolate + NAD+ <=> 5,10-Methylenetetrahydrofolate + NADH + H+ (R07168, EC 1.5.1.54). Catalysed by methylenetetrahydrofolate reductase (NADH): HWN40_13045.
* 5-Methyltetrahydrofolate + CO => Acetyl-CoA + Tetrahydrofolate. Tetrahydrofolate + Acetyl-CoA <=> 5-Methyltetrahydrofolate + CoA + CO (R10243, EC 2.1.1.258, 2.3.1.169). Catalysed by acetyl-CoA decarbonylase/synthase, CODH/ACS complex subunit delta: cdhD; acetyl-CoA decarbonylase/synthase, CODH/ACS complex subunit gamma: HWN40_08250.
* Fumarate <=> Succinate. Fumarate + Coenzyme M + Coenzyme B <=> Succinate + Coenzyme M 7-mercaptoheptanoylthreonine-phosphate heterodisulfide (R10660, EC 1.3.4.1). Catalysed by fumarate reductase (CoM/CoB) subunit B: HWN40_01325.
* Methanol => 2-(Methylthio)ethanesulfonate. Methanol + Coenzyme M <=> 2-(Methylthio)ethanesulfonate + H2O (R09098, EC 2.1.1.246, 2.1.1.90). Catalysed by methanol---5-hydroxybenzimidazolylcobamide Co-methyltransferase: HWN40_04050, HWN40_07075; [methyl-Co(III) methanol/glycine betaine-specific corrinoid protein]:coenzyme M methyltransferase: HWN40_04040, HWN40_06230, HWN40_07880; methanol corrinoid protein: HWN40_04055, HWN40_07080, HWN40_07090.
* D-Ribose 5-phosphate <=> 5-Phospho-alpha-D-ribose 1-diphosphate. ATP + D-Ribose 5-phosphate <=> AMP + 5-Phospho-alpha-D-ribose 1-diphosphate (R01049, EC 2.7.6.1). Catalysed by ribose-phosphate pyrophosphokinase: HWN40_00560.
* (Z)-But-2-ene-1,2,3-tricarboxylate <=> (2S,3R)-3-Hydroxybutane-1,2,3-tricarboxylate. (2S,3R)-3-Hydroxybutane-1,2,3-tricarboxylate <=> (Z)-But-2-ene-1,2,3-tricarboxylate + H2O (R04425, EC 4.2.1.99). Catalysed by aconitate hydratase A / 2-methylisocitrate dehydratase: acnA.
* D-Glyceraldehyde => D-Glycerate. D-Glyceraldehyde + H2O + Oxidized ferredoxin <=> D-Glycerate + H+ + Reduced ferredoxin (R08571, EC 1.2.7.5). Catalysed by aldehyde:ferredoxin oxidoreductase: HWN40_00405.
* alpha-D-Glucose 6-phosphate <=> beta-D-Fructose 6-phosphate (R02740, EC 5.3.1.9). Catalysed by glucose-6-phosphate isomerase, archaeal: HWN40_11435.
* Formylmethanofuran => Formate. Formylmethanofuran + H2O <=> Formate + Methanofuran (R08060, EC 1.2.7.12). Catalysed by formylmethanofuran dehydrogenase subunit A: HWN40_08860; formylmethanofuran dehydrogenase subunit B: HWN40_07700, HWN40_08875; formylmethanofuran dehydrogenase subunit C: HWN40_08865; formylmethanofuran dehydrogenase subunit D: HWN40_07705, HWN40_08870; 4Fe-4S ferredoxin: HWN40_07670, HWN40_08855; 4Fe-4S ferredoxin: HWN40_07695; formylmethanofuran dehydrogenase subunit E: HWN40_10400.
* Formate => CO2. Formate + NAD+ <=> H+ + CO2 + NADH (R00519, EC 1.17.1.9). Catalysed by formate dehydrogenase major subunit: fdhF (HWN40_09605).
* Links Coenzyme M + 5-Methyl-H4SPT and 2-(Methylthio)ethanesulfonate + Tetrahydrosarcinapterin. 5-Methyl-H4SPT + Coenzyme M + 2 Sodium cation(side 1) <=> Tetrahydrosarcinapterin + 2-(Methylthio)ethanesulfonate + 2 Sodium cation(side 2) (R12291, EC 7.2.1.4). Catalysed by tetrahydromethanopterin S-methyltransferase subunit A: HWN40_11280; tetrahydromethanopterin S-methyltransferase subunit B: HWN40_11275; tetrahydromethanopterin S-methyltransferase subunit C: HWN40_11270; tetrahydromethanopterin S-methyltransferase subunit D: mtrD; tetrahydromethanopterin S-methyltransferase subunit E: HWN40_11260; tetrahydromethanopterin S-methyltransferase subunit F: HWN40_11285; tetrahydromethanopterin S-methyltransferase subunit G: mtrG; tetrahydromethanopterin S-methyltransferase subunit H: mtrH.
* Formaldehyde => 5,10-Methylenetetrahydromethanopterin. 5,6,7,8-Tetrahydromethanopterin + Formaldehyde <=> 5,10-Methylenetetrahydromethanopterin + H2O (R08058, EC 4.2.1.147). Catalysed by 5,6,7,8-tetrahydromethanopterin hydro-lyase: fae (HWN40_05490); bifunctional enzyme Fae/Hps: HWN40_01665.

[Modules complete in this genome]
* Cysteine biosynthesis, serine => cysteine (M00021)
* Methanogenesis, methanol => methane (M00356)
* Methanogenesis, acetate => methane (M00357)
* Citrate cycle, first carbon oxidation, oxaloacetate => 2-oxoglutarate (M00010)
* Glycolysis, core module involving three-carbon compounds (M00002)
* PRPP biosynthesis, ribose-5P => PRPP (M00005)
* Glycolysis (Embden-Meyerhof pathway), glucose => pyruvate (M00001)
* Acetyl-CoA pathway, CO2 => acetyl-CoA (M00422)
* Methanogenesis, methylamine/dimethylamine/trimethylamine => methane (M00563)
* Methanogenesis, CO2 => methane (M00567)
* Pentose phosphate pathway, archaea, fructose-6P => ribose-5P (M00580)
* CAM (Crassulacean acid metabolism), dark (M00168)
* Pyruvate oxidation, pyruvate => acetyl-CoA (M00307)
